Viral life cycle - HIV-1 - Xenorhabdus bovienii SS-2004
KEGG pathway xbo03250
Organism: Xenorhabdus bovienii SS-2004 (Prokaryotes > Bacteria > Enterobacteria > Xenorhabdus)
Genes are placed on KEGG's reference pathway by orthology. The organism may not use every step.
Class: Genetic Information Processing > Information processing in viruses

Genes
ppiA (XBJ1_4092): peptidyl-prolyl cis-trans isomerase A (rotamase A) [K03767; EC 5.2.1.8]
